Pathway: Flagellar assembly - Escherichia coli O104:H4 2009EL-2050 (EAEC)
KEGG pathway esm02040
Organism: Escherichia coli O104:H4 2009EL-2050 (EAEC) (Prokaryotes > Bacteria > Enterobacteria > Escherichia)
Projected from a reference pathway through KEGG orthologs, so not all of it need apply to this organism.
Class: Cellular Processes > Cell motility

Genes
  fliE (O3M_09910): flagellar hook-basal body protein FliE [K02408]
  fliF (O3M_09905): flagellar MS-ring protein [K02409]
  fliG (O3M_09900): flagellar motor switch protein G [K02410]
  fliH (O3M_09895): flagellar assembly protein H [K02411]
  fliI (O3M_09890): flagellum-specific ATP synthase [K02412; EC 7.4.2.8]
  fliJ (O3M_09885): flagellar biosynthesis chaperone [K02413]
  O3M_09880: flagellar hook-length control protein [K02414]
  fliL (O3M_09875): flagellar basal body-associated protein FliL [K02415]
  fliM (O3M_09870): flagellar motor switch protein FliM [K02416]
  fliN (O3M_09865): flagellar motor switch protein FliN [K02417]
  O3M_09860: flagellar biosynthesis protein FliO [K02418]
  fliP (O3M_09855): flagellar biosynthesis protein FliP [K02419]
  fliQ (O3M_09850): flagellar biosynthesis protein FliQ [K02420]
  fliR (O3M_09845): flagellar biosynthesis protein FliR [K02421]
  O3M_10175: flagellar protein FlhE [K03516]
  flhA (O3M_10170): flagellar biosynthesis protein FlhA [K02400]
  O3M_20210: flagellar system protein [K02400]
  flhB (O3M_10165): flagellar biosynthesis protein FlhB [K02401]
  flgA (O3M_15175): flagellar basal body P-ring biosynthesis protein FlgA [K02386]
  flgB (O3M_15170): flagellar basal body rod protein FlgB [K02387]
  flgC (O3M_15165): flagellar basal body rod protein FlgC [K02388]
  flgD (O3M_15160): flagellar basal body rod modification protein [K02389]
  flgE (O3M_15155): flagellar hook protein FlgE [K02390]
  flgF (O3M_15150): flagellar basal body rod protein FlgF [K02391]
  flgG (O3M_15145): flagellar basal body rod protein FlgG [K02392]
  flgH (O3M_15140): flagellar basal body L-ring protein [K02393]
  flgI (O3M_15135): flagellar basal body P-ring protein [K02394]
  flgJ (O3M_15130): flagellar rod assembly protein/muramidase FlgJ [K02395]
  flgK (O3M_15125): flagellar hook-associated protein FlgK [K02396]
  flgL (O3M_15120): flagellar hook-associated protein FlgL [K02397]
  O3M_09975: Flagellin [K02406]
  fliD (O3M_09970): flagellar capping protein [K02407]
  fliS (O3M_09965): flagellar protein FliS [K02422]
  O3M_09960: flagellar biosynthesis protein FliT [K02423]
  O3M_10115: flagellar motor protein MotA [K02556]
  motB (O3M_10120): flagellar motor protein MotB [K02557]
  O3M_20205: hypothetical protein [K02557]
  O3M_15180: anti-sigma28 factor FlgM [K02398]
  O3M_15185: flagella synthesis chaperone protein FlgN [K02399]
  O3M_09990: cystine transporter subunit [K02424]
  O3M_09985: flagella biosynthesis protein FliZ [K02425]
  O3M_03655: RNA polymerase sigma factor RpoD [K03086]
  O3M_10105: transcriptional activator FlhD [K02403]
  O3M_10110: transcriptional activator FlhC [K02402]
  O3M_02975: RNA polymerase factor sigma-54 [K03092]
  fliA (O3M_09980): flagellar biosynthesis sigma factor [K02405]
